One subsystem of SRR9219860.asm1 (Gibbons-Lab/2021_microbiome_course_data), a genome-scale metabolic model of an organism or community that the file does not name: 8 reactions and 9 genes.
The model file names no subsystems; reactions are grouped by the subsystem or pathway that their identifiers have in BiGG, VMH, KEGG or MetaCyc, so a group may be only a fragment of its pathway.

1. Benzyl alcohol dehydrogenase, EC 1.1.1.1, 1.1.1.21, 1.1.1.90
   Benzyl alcohol + NAD+ ⇌ Benzaldehyde + H+ + NADH  (cytosol)
   Genes: k141_624_389

2. Benzaldehyde dehydrogenase, EC 1.2.1.28, 1.2.1.29
   Benzaldehyde + H2O + NAD+ ⇌ Benzoate + 2 H+ + NADH  (cytosol)
   Genes: k141_1056_6

3. Benzylsuccinate synthase, EC 4.1.99.11
   Fumarate + Toluene ⇌ Benzylsuccinate  (cytosol)
   Genes: k141_229_85 and k141_373_65

4. Benzylsuccinate CoA-transferase, EC 2.8.3.15
   Benzylsuccinate + Succinyl-CoA ⇌ Benzylsuccinyl-CoA + Succinate  (cytosol)
   Genes: k141_2208_107

5. Benzylsuccinyl-CoA dehydrogenase
   Benzylsuccinyl-CoA + FAD ⇌ FADH2 + E-Phenylitaconyl-CoA  (cytosol)
   Genes: k141_2172_1

6. Phenylitaconyl-CoA hydratase, EC 4.2.1.-
   H2O + E-Phenylitaconyl-CoA ⇌ (Hydroxymethylphenyl)succinyl-CoA  (cytosol)
   Genes: k141_1825_215

7. 2-[hydroxy(phenyl)methyl]-succinyl-CoA dehydrogenase
   (Hydroxymethylphenyl)succinyl-CoA + NAD+ ⇌ H+ + NADH + O-Succinylbenzoyl-CoA  (cytosol)
   Genes: k141_1056_118 and k141_1493_2

8. 4-hydroxybenzaldehyde dehydrogenase, EC 1.2.1.28, 1.2.1.64
   4-Hydroxybenzaldehyde + H2O + NAD+ ⇌ 4-Hydroxybenzoate + 2 H+ + NADH  (cytosol)
   Genes: k141_1056_6

Genes: k141_624_389, k141_1056_6, k141_2172_1, k141_2208_107, k141_229_85, k141_373_65, k141_1056_118, k141_1493_2, k141_1825_215

Subsystem: Aromatic Compound degradation